Valine, leucine and isoleucine biosynthesis in Ricinus communis
Subsystem of Ricinus_communis_SEED_model (dengxiao01/model_contorl), a genome-scale metabolic model of Ricinus communis. It holds 8 reactions and 9 genes.
The model file names no subsystems; reactions are grouped by the subsystem or pathway that their identifiers have in BiGG, VMH, KEGG or MetaCyc, so a group may be only a fragment of its pathway.

- 3-Isopropylmalate <-> H2O + 2-Isopropylmaleate in the stroma_0. 3-Isopropylmalate hydro-lyase (EC 4.2.1.33), encoded by (30008.m000797 or 30008.m000798) or 30101.m000383.
- 2-Isopropylmalate <-> H2O + 2-Isopropylmaleate in the stroma_0. 2-Isopropylmalate hydro-lyase (EC 4.2.1.33), encoded by (30008.m000797 or 30008.m000798) or 30101.m000383.
- NAD + 3-Isopropylmalate <-> NADH + H+ + 2-isopropyl-3-oxosuccinate in the stroma_0. 3-Isopropylmalate:NAD+ oxidoreductase (EC 1.1.1.85), encoded by 27446.m000482.
- H+ + 2-isopropyl-3-oxosuccinate -> CO2 + 4MOP in the stroma_0. 2-Oxo-4-methyl-3-carboxypentanoate decarboxylation, encoded by unknown gene.
- Pyruvate + H+ + 2-Oxobutyrate -> CO2 + 2-Aceto-2-hydroxybutanoate in the stroma_0. pyruvate 2 oxobutanoate acetaldehydetransferase decarboxylating d0 (EC 2.2.1.6), encoded by 30147.m014497 or (29929.m004506 or 29678.m000505).
- 2 Pyruvate + H+ -> CO2 + (2S)-2-hydroxy-2-methyl-3-oxobutanoate in the stroma_0. pyruvate pyruvate acetaldehydetransferase decarboxylating d0 (EC 2.2.1.6, 4.1.3.18), encoded by 30147.m014497 or (29929.m004506 or 29678.m000505).
- 2,3-Dihydroxy-3-methylvalerate -> H2O + 3MOP in the stroma_0. 2 3 Dihydroxy 3 methylvalerate dehydratase d0 (EC 4.2.1.9), encoded by 29904.m002982.
- H2O + Acetyl-CoA + 3-Methyl-2-oxobutanoate -> CoA + H+ + 2-Isopropylmalate in the stroma_0. 3 carboxy 3 hydroxy 4 methylpentanoate 3 methyl 2 oxobutanoate lyase CoA acetylating d0 (EC 2.3.3.13, 4.1.3.12), encoded by 30041.m000240.

Genes: 30008.m000797, 30008.m000798, 30101.m000383, 27446.m000482, 30147.m014497, 29929.m004506, 29678.m000505, 29904.m002982, 30041.m000240